AGORA2 Clostridium perfringens CPE str F4969: Purine catabolism
Organism: Clostridium perfringens CPE str F4969
16 reactions and 25 genes.

reaction | equation | compartment | EC | gene rule | PMID
5aizc decarboxylase | 5-amino-1-(5-phospho-D-ribosyl)imidazole-4-carboxylate + H+ => 5-amino-1-(5-phospho-D-ribosyl)imidazole + CO2 | cytosol | 4.1.1.21 | (AC5_RS08070 and unknown gene) or AC5_RS08070 | -
5-Hydroxyisourate amidohydrolase | 5-Hydroxyisourate + H2O <=> 5-Hydroxy-2-oxo-4-ureido-2,5-dihydro-1H-imidazole-5-carboxylate + H+ | cytosol | - | WP_003456646.1 or AC5_RS12005 | -
2-oxo-4-hydroxy-4-carboxy-5-ureidoimidazoline decarboxylase | 5-Hydroxy-2-oxo-4-ureido-2,5-dihydro-1H-imidazole-5-carboxylate + H+ => Allantoin + CO2 | cytosol | 4.1.1.97 | WP_004458407.1 or WP_003471213.1 | -
Adenosine Deaminase | Adenosine + H2O + H+ => Inosine + Ammonium | cytosol | 3.5.4.4 | AC5_RS05820 or WP_003467926.1 | -
Purine-Nucleoside Phosphorylase (Inosine) | Inosine + phosphate <=> Hypoxanthine + alpha-D-Ribose 1-phosphate | cytosol | 2.4.2.1, 2.4.2.15 | (AC5_RS02200 or AC5_RS15060 or AC5_RS05765) or (deoD or I6G60_RS02520 or WP_003455435.1) or WP_004457400.1 | -
Purine-Nucleoside Phosphorylase (Deoxyinosine) | Deoxyinosine + phosphate <=> 2-Deoxy-D-ribose 1-phosphate + Hypoxanthine | cytosol | 2.4.2.1, 2.4.2.4 | (AC5_RS02200 or AC5_RS15060 or AC5_RS05765) or (I6G60_RS02520 or WP_003455435.1 or deoD) | -
Purine-Nucleoside Phosphorylase (Deoxyadenosine) | 2-deoxyadenosine + phosphate <=> 2-Deoxy-D-ribose 1-phosphate + Adenine | cytosol | 2.4.2.1 | (AC5_RS02200 or AC5_RS15060 or AC5_RS05765) or (deoD or WP_003455435.1 or I6G60_RS02520) | -
Purine-Nucleoside Phosphorylase (Deoxyguanosine) | Deoxyguanosine + phosphate <=> 2-Deoxy-D-ribose 1-phosphate + Guanine | cytosol | 2.4.2.1, 2.4.2.4 | (AC5_RS02200 or AC5_RS05765 or AC5_RS15060) or (I6G60_RS02520 or WP_003455435.1 or deoD) | -
Guanine Deaminase | Guanine + H2O + H+ => Ammonium + Xanthine | cytosol | 3.5.4.3 | WP_003467926.1 or AC5_RS05820 | -
Xanthine phosphoribosyltransferase, reversible | Diphosphate + Xanthosine 5-phosphate <=> 5-Phospho-alpha-D-ribose 1-diphosphate + Xanthine | cytosol | 2.4.2.22, 2.4.2.8 | (AC5_RS09345 or AC5_RS14415) or (AC5_RS03760 or AC5_RS02545 or I6G60_RS14780) | -
Xanthine:Oxygen Oxidoreductase | H2O + O2 + Xanthine => Hydrogen peroxide + Urate | cytosol | 1.17.3.2 | WP_004457337.1 | -
Urate-3-ribonucleoside:orthophosphate D-ribosyltransferase | phosphate + Urate-3-ribonucleoside <=> alpha-D-Ribose 1-phosphate + Urate | cytosol | - | WP_003468998.1 or AC5_RS10665 | -
Purine nucleoside:orthophosphate ribosyltransferase | Nebularine + phosphate <=> Purine + alpha-D-Ribose 1-phosphate | cytosol | - | I6G60_RS02520 or WP_003455435.1 or deoD | -
Purine-Nucleoside Phosphorylase (Guanosine) | Guanosine + phosphate <=> Guanine + alpha-D-Ribose 1-phosphate | cytosol | 2.4.2.1, 2.4.2.15 | (AC5_RS02200 or AC5_RS15060 or AC5_RS05765) or (deoD or I6G60_RS02520 or WP_003455435.1) or WP_004457400.1 | -
adenosine hydrolase | Adenosine + H2O => Adenine + D-ribose | cytosol | 3.2.2.8 | AC5_RS08025 | -
5-Nucleotidase (IMP) | H2O + IMP => Inosine + phosphate | cytosol | 3.1.3.5, 3.1.3.99 | AC5_RS09390 or AC5_RS09395 | -

Genes: AC5_RS08070, WP_003456646.1, AC5_RS12005, AC5_RS05820, WP_003467926.1, AC5_RS08025, WP_004458407.1, WP_003471213.1, AC5_RS09390, AC5_RS09395, I6G60_RS02520, WP_003455435.1, deoD, AC5_RS02200, AC5_RS15060, AC5_RS05765, WP_004457400.1, WP_003468998.1, AC5_RS10665, AC5_RS09345, AC5_RS14415, AC5_RS03760, AC5_RS02545, I6G60_RS14780, WP_004457337.1